Cardiolipin Biosynthesis CL(12:0/18:0/a-21:0/23:0) (SMP0265562)

Organism: Mus musculus
Category: Metabolite Pathway / Metabolic

Summary:
Cardiolipin (CL) is an important component of the inner mitochondrial membrane where it constitutes about 20% of the total lipid composition. It is essential for the optimal function of numerous enzymes that are involved in mitochondrial energy metabolism (Wikipedia). Cardiolipin biosynthesis occurs mainly in the mitochondria, but there also exists an alternative synthesis route for CDP-diacylglycerol that takes place in the endoplasmic reticulum. This second route may supplement this pathway. All membrane-localized enzymes are coloured dark green in the image. First, dihydroxyacetone phosphate (or glycerone phosphate) from glycolysis is used by the cytosolic enzyme glycerol-3-phosphate dehydrogenase [NAD(+)] to synthesize sn-glycerol 3-phosphate. Second, the mitochondrial outer membrane enzyme glycerol-3-phosphate acyltransferase esterifies an acyl-group to the sn-1 position of sn-glycerol 3-phosphate to form 1-acyl-sn-glycerol 3-phosphate (lysophosphatidic acid or LPA). Third, the enzyme 1-acyl-sn-glycerol-3-phosphate acyltransferase converts LPA into phosphatidic acid (PA or 1,2-diacyl-sn-glycerol 3-phosphate) by esterifying an acyl-group to the sn-2 position of the glycerol backbone. PA is then transferred to the inner mitochondrial membrane to continue cardiolipin synthesis. Fourth, magnesium-dependent phosphatidate cytidylyltransferase catalyzes the conversion of PA into CDP-diacylglycerol. Fifth, CDP-diacylglycerol--glycerol-3-phosphate 3-phosphatidyltransferase synthesizes phosphatidylglycerophosphate (PGP). Sixth, phosphatidylglycerophosphatase and protein-tyrosine phosphatase dephosphorylates PGP to form phosphatidylglycerol (PG). Last, cardiolipin synthase catalyzes the synthesis of cardiolipin by transferring a phosphatidyl group from a second CDP-diacylglycerol to PG. It requires a divalent metal cation cofactor.

References:
PMID 3027100, PMID 3755721, PMID 3015943, PMID 1721057, PMID 16682971, PMID 16141072